One subsystem of m9-EX_glc_e:3.72-EX_fru_e:0.66Context_Model (extrevaro/e-merlin), a genome-scale metabolic model of Pseudomonas putida KT2440: 19 reactions and 66 genes.
The model file names no subsystems; reactions are grouped by the subsystem or pathway that their identifiers have in BiGG, VMH, KEGG or MetaCyc, so a group may be only a fragment of its pathway.

1. Cytochrome oxidase bd (ubiquinol-8: 2 protons) (periplasm)
   2 H+ [cytosol] + 0.5 O2 [cytosol] + Ubiquinol-8 [cytosol] -> 2 H+ [periplasm] + H2O [cytosol] + Ubiquinone-8 [cytosol]
   Genes: PP_4650 and PP_4651

2. Cytochrome oxidase bo3 (ubiquinol-8: 4 protons) (periplasm)
   4 H+ [cytosol] + 0.5 O2 [cytosol] + Ubiquinol-8 [cytosol] -> 4 H+ [periplasm] + H2O [cytosol] + Ubiquinone-8 [cytosol]
   Genes: PP_0812 and PP_0813 and PP_0814 and PP_0815

3. Glycerol-3-phosphate dehydrogenase (ubiquinone-8)
   Glycerol 3-phosphate + Ubiquinone-8 -> Dihydroxyacetone phosphate + Ubiquinol-8  (cytosol)
   Genes: PP_1073

4. Glucose dehydrogenase (ubiquinone-8 as acceptor) (periplasm)
   D-Glucose [periplasm] + H2O [periplasm] + Ubiquinone-8 [cytosol] -> D-Gluconate [periplasm] + H+ [periplasm] + Ubiquinol-8 [cytosol]
   Genes: PP_1444

5. D-lactate dehydrogenase
   D-Lactate + Ubiquinone-8 -> Pyruvate + Ubiquinol-8  (cytosol)
   Genes: PP_4737 or (PP_3745 and PP_3746 and PP_3747)

6. L-Lactate dehydrogenase (ubiquinone), EC 1.1.2.3
   L-Lactate + Ubiquinone-8 -> Pyruvate + Ubiquinol-8  (cytosol)
   Genes: PP_4736

7. NADH dehydrogenase (ubiquinone-8 & 3 protons) (periplasm), EC 1.6.5.3
   4 H+ [cytosol] + Nicotinamide adenine dinucleotide - reduced [cytosol] + Ubiquinone-8 [cytosol] -> 3 H+ [periplasm] + Nicotinamide adenine dinucleotide [cytosol] + Ubiquinol-8 [cytosol]
   Genes: PP_4119 and PP_4120 and PP_4121 and PP_4122 and PP_4123 and PP_4124 and PP_4125 and PP_4126 and PP_4127 and PP_4128 and PP_4129 and PP_4130 and PP_4131

8. NADH dehydrogenase (ubiquinone-8 )
   H+ + Nicotinamide adenine dinucleotide - reduced + Ubiquinone-8 -> Nicotinamide adenine dinucleotide + Ubiquinol-8  (cytosol)
   Genes: PP_0626 or PP_3720

9. NADPH Quinone Reductase (Ubiquinone-8)
   H+ + Nicotinamide adenine dinucleotide phosphate - reduced + Ubiquinone-8 -> Nicotinamide adenine dinucleotide phosphate + Ubiquinol-8  (cytosol)
   Genes: PP_0072 or PP_3606 or PP_3720

10. NAD transhydrogenase, EC 1.6.1.1, 1.6.1.2, 1.6.1.3
   Nicotinamide adenine dinucleotide + Nicotinamide adenine dinucleotide phosphate - reduced -> Nicotinamide adenine dinucleotide - reduced + Nicotinamide adenine dinucleotide phosphate  (cytosol)
   Genes: PP_2151 or (PP_0155 and PP_0156)

11. Polyphosphate kinase
   ATP C10H12N5O13P3 + Diphosphate <-> ADP C10H12N5O10P2 + Inorganic triphosphate  (cytosol)
   Genes: PP_5217

12. Polyphosphate kinase
   ATP C10H12N5O13P3 + Phosphate <-> ADP C10H12N5O10P2 + Diphosphate  (cytosol)
   Genes: PP_5217

13. Succinate dehydrogenase (irreversible)
   Succinate + Ubiquinone-8 -> Fumarate + Ubiquinol-8  (cytosol)
   Genes: PP_4190 and PP_4191 and PP_4192 and PP_4193

14. NAD(P) transhydrogenase (periplasm), EC 1.6.1.1
   2 H+ [periplasm] + Nicotinamide adenine dinucleotide - reduced [cytosol] + Nicotinamide adenine dinucleotide phosphate [cytosol] -> 2 H+ [cytosol] + Nicotinamide adenine dinucleotide [cytosol] + Nicotinamide adenine dinucleotide phosphate - reduced [cytosol]
   Genes: PP_2151 or (PP_0155 and PP_0156)

15. Thioredoxin reductase (NADPH), EC 1.6.4.5, 1.8.1.9
   H+ + Nicotinamide adenine dinucleotide phosphate - reduced + Oxidized thioredoxin -> Nicotinamide adenine dinucleotide phosphate + Reduced thioredoxin  (cytosol)
   Genes: PP_0510 or (PP_0786 and PP_5069) or (PP_0786 and PP_5215)

16. ATP synthase (four protons for one ATP) (periplasm), EC 3.6.3.14
   ADP C10H12N5O10P2 [cytosol] + 4 H+ [periplasm] + Phosphate [cytosol] <-> ATP C10H12N5O13P3 [cytosol] + 3 H+ [cytosol] + H2O [cytosol]
   Genes: PP_5412 and PP_5413 and PP_5414 and PP_5415 and PP_5416 and PP_5417 and PP_5418 and PP_5419 and PP_5420

17. Ubiquinol   cytochrome c reductase
   2 Ferricytochrome c C42H52FeN8O6S2 [cytosol] + 2 H+ [cytosol] + Ubiquinol-8 [cytosol] -> 2 Ferrocytochrome c C42H53FeN8O6S2 [cytosol] + 2 H+ [periplasm] + Ubiquinone-8 [cytosol]
   Genes: PP_1317 and PP_1318 and PP_1319

18. Cytochrome c oxidase aa3  2 protons1 electron    periplasm
   2 Ferrocytochrome c C42H53FeN8O6S2 [cytosol] + 2 H+ [cytosol] + 0.5 O2 [cytosol] -> 2 Ferricytochrome c C42H52FeN8O6S2 [cytosol] + 2 H+ [periplasm] + H2O [cytosol]
   Genes: PP_0103 and PP_0104 and PP_0105 and PP_0106

19. Cytochrome c oxidase bb3  05 protons1 electron    periplasm
   2 Ferrocytochrome c C42H53FeN8O6S2 [cytosol] + H+ [cytosol] + 0.5 O2 [cytosol] -> 2 Ferricytochrome c C42H52FeN8O6S2 [cytosol] + H+ [periplasm] + H2O [cytosol]
   Genes: (PP_4250 and PP_4251 and PP_4252 and PP_4253) or (PP_4255 and PP_4256 and PP_4257 and PP_4258)

Subsystem: Oxidative Phosphorylation